Path2Models BMID000000140248: D-Arginine and D-ornithine metabolism
Organism: Streptomyces coelicolor (strain ATCC BAA-471 / A3(2) / M145)
6 reactions and 1 gene.
The model assigns no subsystems; reactions are grouped by the KEGG pathway of their KEGG reaction, so a group may be only a fragment of its pathway. Arrows are two-way because the pipeline did not curate directions.

- L-ornithinium(1+) <=> D-ornithinium(1+) in the intracellular. ornithine racemase (EC 5.1.1.10, 5.1.1.12, 5.1.1.9), no gene assigned.
- NH4(+) + 5-amino-2-oxopentanoic acid zwitterion + hydrogen peroxide <=> D-ornithinium(1+) + H2O + dioxygen in the intracellular. D-Ornithine:oxygen oxidoreductase (deaminating) (EC 1.4.3.3), encoded by SCO6740.
- D-argininium(1+) + H2O + dioxygen <=> 5-guanidino-2-oxopentanoate + NH4(+) + hydrogen peroxide in the intracellular. D-Arginine:oxygen oxidoreductase (deaminating) (EC 1.4.3.3), encoded by SCO6740.
- H(+) + NH4(+) + 2-amino-4-oxopentanoic acid zwitterion + NADPH <=> (2R,4S)-2,4-diazaniumylpentanoate + H2O + NADP(+) in the intracellular. D-threo-2,4-diaminopentanoate:NADP+ oxidoreductase(deaminating) (EC 1.2.1.12, 1.4.1.12), no gene assigned.
- D-ornithinium(1+) <=> (2R,4S)-2,4-diazaniumylpentanoate in the intracellular. D-Ornithine 4,5-aminomutase (EC 5.4.3.5), no gene assigned.
- D-ornithinium(1+) + a 2-oxocarboxylate <=> 5-amino-2-oxopentanoic acid zwitterion + a D-amino acid in the intracellular. D-Ornithine:2-oxoglutarate aminotransferase (EC 2.6.1.21), encoded by SCO6740.